Valine, leucine, and isoleucine metabolism in Enterococcus faecium HM1073
Subsystem of AGORA2 Enterococcus faecium HM1073, a genome-scale metabolic model of Enterococcus faecium HM1073, version 2.01. It holds 7 reactions and 4 genes.

- H+ + Pyruvate + Thiamine diphosphate => CO2 + Hydroxy ethyl Thiamin diphosphate in the cytosol. pyruvatethiamin diphosphate acetaldehydetransferase (EC 2.2.1.6), encoded by SSI_RS15770 or (SSI_RS12825 and SSI_RS12820).
- 2-Oxoglutarate + L-isoleucine <=> 3-methyl-2-oxopentanoate + L-glutamate in the cytosol. Isoleucine Transaminase (EC 2.6.1.42), encoded by 1157486.3.1810_18.peg.
- 3-methyl-2-oxopentanoate + CoA + NAD+ => 2-methylbutanoyl-CoA(4-) + CO2 + NADH in the cytosol. 2-oxoisovalerate dehydrogenase (acylating; 3-methyl-2-oxopentanoate) (EC 1.2.1.25), no gene assigned.
- 2-Oxoglutarate + L-leucine <=> 4-methyl-2-oxopentanoate + L-glutamate in the cytosol. Leucine Transaminase (EC 2.6.1.42, 2.6.1.6, 2.6.1.67), encoded by 1157486.3.1810_18.peg.
- 4-methyl-2-oxopentanoate + CoA + NAD+ <=> CO2 + Isovaleryl-CoA + NADH in the cytosol. 2-oxoisovalerate dehydrogenase (acylating; 4-methyl-2-oxopentaoate) (EC 1.2.1.25), no gene assigned.
- 2-Oxoglutarate + L-valine <=> 3-methyl-2-oxobutanoate + L-glutamate in the cytosol. Valine Transaminase (EC 2.6.1.42, 2.6.1.6), encoded by 1157486.3.1810_18.peg.
- S-Acetyldihydrolipoamide + Thiamine diphosphate => Hydroxy ethyl Thiamin diphosphate + lipoamide in the cytosol. Lipoamide synthase (EC 1.2.4.1), encoded by SSI_RS12825 and SSI_RS12820.